Pantothenate and CoA biosynthesis in Kutzneria viridogrisea DSM 43870
Subsystem of KBase model GCF_000525635.1, a genome-scale metabolic model of Kutzneria viridogrisea DSM 43870. It holds 11 reactions and 10 genes.
The model file names no subsystems; reactions are grouped by the subsystem or pathway that their identifiers have in BiGG, VMH, KEGG or MetaCyc, so a group may be only a fragment of its pathway.

- ATP + PAN <=> ADP + H+ + 4-phosphopantothenate in the cytosol. ATP:pantothenate 4'-phosphotransferase (EC 2.7.1.33), encoded by KALB_RS01895 or KALB_RS01055. KEGG R03018.
- CTP + L-Cysteine + 4-phosphopantothenate => PPi + CMP + 2 H+ + (R)-4'-Phosphopantothenoyl-L-cysteine in the cytosol. (R)-4'-Phosphopantothenate:L-cysteine ligase (EC 6.3.2.5), encoded by KALB_RS13675. KEGG R04231.
- H+ + (R)-4'-Phosphopantothenoyl-L-cysteine => CO2 + Phosphopantetheine in the cytosol. N-[(R)-4'-Phosphopantothenoyl]-L-cysteine carboxy-lyase (EC 4.1.1.36), encoded by KALB_RS13675. KEGG R03269.
- ATP + Phosphopantetheine <=> PPi + Dephospho-CoA in the cytosol. ATP:pantetheine-4'-phosphate adenylyltransferase (EC 2.7.7.3), encoded by KALB_RS27765 and KALB_RS36145. KEGG R03035.
- ATP + Dephospho-CoA => ADP + CoA + H+ in the cytosol. ATP:dephospho-CoA 3'-phosphotransferase (EC 2.7.1.24), encoded by KALB_RS12960. KEGG R00130.
- 2 H+ + Phosphopantetheine + apo-ACP => H2O + ACP in the cytosol. [Acyl-carrier-protein] 4'-pantetheine-phosphohydrolase (EC 3.1.4.14), no gene assigned. KEGG R01623.
- ATP + L-Cysteine + 4-phosphopantothenate => PPi + AMP + 2 H+ + (R)-4'-Phosphopantothenoyl-L-cysteine in the cytosol. (R)-4'-Phosphopantothenate:L-cysteine ligase (EC 6.3.2.5, 6.3.2.51), encoded by KALB_RS13675. KEGG R04230.
- NADP + Pantoate <=> NADPH + H+ + 2-Dehydropantoate in the cytosol. (R)-Pantoate:NADP+ 2-oxidoreductase (EC 1.1.1.169), encoded by KALB_RS36435. KEGG R02472.
- H2O + 3-Methyl-2-oxobutanoate + 5-10-Methylenetetrahydrofolate <=> Tetrahydrofolate + 2-Dehydropantoate in the cytosol. 5,10-Methylenetetrahydrofolate:3-methyl-2-oxobutanoate hydroxymethyltransferase (EC 2.1.2.11), encoded by KALB_RS05300. KEGG R01226.
- NADPH + H+ + ALCTT <=> NADP + 2,3-Dihydroxy-isovalerate in the cytosol. 2,3-Dihydroxy-3-methylbutanoate:NADP+ oxidoreductase (isomerizing) (EC 1.1.1.86), encoded by KALB_RS36435. KEGG R03051.
- 2,3-Dihydroxy-isovalerate => H2O + 3-Methyl-2-oxobutanoate in the cytosol. 2,3-Dihydroxy-3-methylbutanoate hydro-lyase (EC 4.2.1.9), encoded by KALB_RS14120 and KALB_RS36455. KEGG R01209.

Genes: KALB_RS13675, KALB_RS14120, KALB_RS36455, KALB_RS12960, KALB_RS27765, KALB_RS36145, KALB_RS01895, KALB_RS01055, KALB_RS36435, KALB_RS05300